One subsystem of AGORA2 Campylobacter upsaliensis JV21, a genome-scale metabolic model of Campylobacter upsaliensis JV21, version 2.01: 14 reactions and 13 genes.

1. Acetyl Coenzyme A Synthetase, EC 6.2.1.1
   Acetate + ATP + CoA -> Acetyl-CoA + AMP + Diphosphate  (cytosol)
   Genes: 888826.3.peg.884

2. alcohol dehydrogenase (ethanol), EC 1.1.1.1, 1.1.1.71
   Ethanol + NAD+ <-> Acetaldehyde + H+ + NADH  (cytosol)
   Genes: 888826.3.peg.1113

3. Enolase, EC 4.2.1.11
   D-Glycerate 2-phosphate <-> H2O + Phosphoenolpyruvate  (cytosol)
   Genes: 888826.3.1224_3.peg

4. Pyruvate Kinase, EC 2.7.1.40
   ADP + H+ + Phosphoenolpyruvate -> ATP + Pyruvate  (cytosol)
   Genes: 888826.3.643_36.peg

5. Fructose-Bisphosphate Aldolase, EC 4.1.2.13
   D-Fructose 1,6-bisphosphate <-> Dihydroxyacetone phosphate + Glyceraldehyde 3-phosphate  (cytosol)
   Genes: 888826.3.1482_5.peg

6. Triose-Phosphate Isomerase, EC 5.3.1.1
   Dihydroxyacetone phosphate <-> Glyceraldehyde 3-phosphate  (cytosol)
   Genes: 888826.3.1194_45.peg

7. Glyceraldehyde-3-Phosphate Dehydrogenase, EC 1.2.1.12, 1.2.1.59
   Glyceraldehyde 3-phosphate + NAD+ + phosphate <-> 3-Phospho-D-glyceroyl phosphate + H+ + NADH  (cytosol)
   Genes: 888826.3.1192_11.peg

8. Phosphoglycerate Kinase, EC 2.7.2.3
   3-Phospho-D-glycerate + ATP <-> 3-Phospho-D-glyceroyl phosphate + ADP  (cytosol)
   Genes: 888826.3.1193_30.peg

9. Fructose-Bisphosphatase, EC 3.1.3.11
   D-Fructose 1,6-bisphosphate + H2O -> D-Fructose 6-phosphate + phosphate  (cytosol)
   Genes: 888826.3.385_8.peg

10. beta-D-Glucose 6-phosphate ketol-isomerase, EC 5.3.1.9
   beta-D-glucose 6-phosphate <-> D-Fructose 6-phosphate  (cytosol)
   Genes: 888826.3.peg.1344

11. Glucose-6-Phosphate Isomerase, EC 5.3.1.9
   D-Glucose 6-phosphate <-> D-Fructose 6-phosphate  (cytosol)
   Genes: 888826.3.1344_27.peg

12. Phosphoglycerate Mutase, EC 5.4.2.1, 5.4.2.11, 5.4.2.12
   D-Glycerate 2-phosphate <-> 3-Phospho-D-glycerate  (cytosol)
   Genes: 888826.3.630_34.peg

13. Phosphoglucomutase, EC 5.4.2.2, 5.4.2.5, 5.4.2.8
   D-Glucose 1-phosphate <-> D-Glucose 6-phosphate  (cytosol)
   Genes: 888826.3.peg.1189

14. alpha-D-Glucose 6-phosphate ketol-isomerase, EC 5.3.1.9
   D-Glucose 6-phosphate <-> beta-D-glucose 6-phosphate  (cytosol)
   Genes: 888826.3.peg.1344

Genes: 888826.3.peg.884, 888826.3.peg.1113, 888826.3.1224_3.peg, 888826.3.1482_5.peg, 888826.3.385_8.peg, 888826.3.peg.1344, 888826.3.1192_11.peg, 888826.3.1344_27.peg, 888826.3.1193_30.peg, 888826.3.630_34.peg, 888826.3.peg.1189, 888826.3.643_36.peg, 888826.3.1194_45.peg

Subsystem: Glycolysis/gluconeogenesis